Lactobacillus acidophilus La-14 (Tjmoutinho/Lactobacillus): Atrazine degradation
Organism: Lactobacillus acidophilus
4 reactions and 3 genes.
The model file names no subsystems; reactions are grouped by the subsystem or pathway that their identifiers have in BiGG, VMH, KEGG or MetaCyc, so a group may be only a fragment of its pathway.

- H2O + H+ + Cyromazine <-> NH3 + N-Cyclopropylammeline in the cytosol. rxn04779 (EC 3.5.4.-), encoded by 1314884_._3_._peg_._199.
- H2O + H+ + N-Cyclopropylammeline <-> NH3 + N-Cyclopropylammelide in the cytosol. rxn04780 (EC 3.5.4.-), encoded by 1314884_._3_._peg_._199.
- H2O + H+ + N-Cyclopropylammelide <-> Cyanuric acid + Cyclopropylamine in the cytosol. rxn04781 (EC 3.5.4.-), encoded by 1314884_._3_._peg_._199.
- H2O + Biuret <-> NH3 + Allophanate in the cytosol. biuret amidohydrolase (EC 3.5.1.84), encoded by 1314884_._3_._peg_._59 or 1314884_._3_._peg_._800.

Genes: 1314884_._3_._peg_._199, 1314884_._3_._peg_._59, 1314884_._3_._peg_._800